One subsystem of 1307444.5 (emmamglass/Bacterial_Pathogens_GENRE_Database), a genome-scale metabolic model of Fusobacterium hwasookii ChDC F300: 3 reactions and 3 genes.
The model file names no subsystems; reactions are grouped by the subsystem or pathway that their identifiers have in BiGG, VMH, KEGG or MetaCyc, so a group may be only a fragment of its pathway.
Gene identifiers with a prefix, such as fhw:RN87_09650, appear to be sequence matches in KEGG and can belong to other species.

1. GALU, EC 2.7.7.9
   UTP + Glucose-1-phosphate <-> PPi + UDP-glucose  (cytosol)
   Genes: fhw:RN87_09650

2. 2,5-dioxopentanoate:NADP+ 5-oxidoreductase, EC 1.2.1.26, 1.2.1.3
   2,5-Dioxopentanoate + H2O + NADP <-> NADPH + 2-Oxoglutarate + 2 H+  (cytosol)
   Genes: fhw:RN87_05310

3. Pectin pectylhydrolase, EC 3.1.1.11
   Pectin + H2O <-> Pectate + Methanol  (cytosol)
   Genes: rup:DTQ70_21470

Subsystem: Pentose and glucuronate interconversions